One subsystem of KBase model GCF_000299335.2, a genome-scale metabolic model of Isoalcanivorax pacificus W11-5: 28 reactions and 22 genes.
The model file names no subsystems; reactions are grouped by the subsystem or pathway that their identifiers have in BiGG, VMH, KEGG or MetaCyc, so a group may be only a fragment of its pathway.

- 4 H+ + UroporphyrinogenI <-> 4 CO2 + CoproporphyrinogenI in the cytosol. Uroporphyrinogen I carboxy-lyase (EC 4.1.1.37), encoded by S7S_RS01735.
- ATP + H+ + Cob(I)yrinate diamide <-> Triphosphate + Adenosyl cobyrinate diamide in the cytosol. ATP:cob(I)yrinic acid-a,c-diamide Cobeta-adenosyltransferase (EC 2.5.1.17), encoded by S7S_RS16850.
- ATP + H+ + Cobinamide <-> Triphosphate + Adenosyl cobinamide in the cytosol. ATP:cobinamide Cobeta-adenosyltransferase (EC 2.5.1.17), encoded by S7S_RS16850.
- ATP + Adenosyl cobinamide <-> ADP + H+ + Adenosyl cobinamide phosphate in the cytosol. Adenosyl cobinamide kinase (EC 2.7.1.156), encoded by S7S_RS16910.
- ATP + (R)-1-Aminopropan-2-yl phosphate + Adenosylcobyric acid <-> ADP + Phosphate + H+ + Adenosyl cobinamide phosphate in the cytosol. adenosylcobyric acid:(R)-1-aminopropan-2-yl phosphate ligase (EC 6.3.1.10), encoded by S7S_RS16885.
- GTP + Adenosyl cobinamide phosphate <-> PPi + H+ + Adenosylcobinamide-GDP in the cytosol. Adenosyl cobinamide phosphate guanyltransferase (EC 2.7.7.62), encoded by S7S_RS16910.
- alpha-Ribazole + Adenosylcobinamide-GDP <-> H+ + GMP + Calomide in the cytosol. Adenosylcobalamin 5'-phosphate synthase (EC 2.7.8.26), encoded by S7S_RS16900.
- GTP + Adenosyl cobinamide <-> GDP + H+ + Adenosyl cobinamide phosphate in the cytosol. rxn04413 (EC 2.7.1.156), encoded by S7S_RS16910.
- ATP + 1-Aminopropan-2-ol + Adenosylcobyric acid <-> ADP + Phosphate + H+ + Adenosyl cobinamide in the cytosol. adenosylcobyric acid:(R)-1-aminopropan-2-ol ligase (ADP-forming) (EC 6.3.1.10), encoded by S7S_RS16885.
- 4 H2O + 4 ATP + 4 L-Glutamine + Adenosyl cobyrinate diamide <-> 4 ADP + 4 Phosphate + 4 L-Glutamate + 4 H+ + Adenosylcobyric acid in the cytosol. adenosylcobyric acid synthase (glutamine-hydrolysing) (EC 6.3.5.10), encoded by S7S_RS16840.
- ATP + L-Glutamate + tRNA-Glu -> PPi + AMP + H+ + L-Glutamyl-tRNA-Glu in the cytosol. L-Glutamate:tRNA(Glu) ligase (AMP-forming) (EC 6.1.1.17, 6.1.1.24), encoded by S7S_RS07965.
- NADPH + H+ + L-Glutamyl-tRNA-Glu <-> NADP + L-Glutamate1-semialdehyde + tRNA-Glu in the cytosol. L-glutamate-semialdehyde: NADP+ oxidoreductase(L-glutamyl-tRNA(Glu)-forming) (EC 1.2.1.70), encoded by S7S_RS13225.
- 5-Aminolevulinate <-> L-Glutamate1-semialdehyde in the cytosol. (S)-4-Amino-5-oxopentanoate 4,5-aminomutase (EC 5.4.3.8), encoded by S7S_RS02600.
- 2 5-Aminolevulinate -> 2 H2O + H+ + Porphobilinogen in the cytosol. 5-aminolevulinate hydro-lyase (adding 5-aminolevulinate and cyclizing; porphobilinogen-forming) (EC 4.2.1.24), encoded by S7S_RS02035.
- H2O + 4 Porphobilinogen -> 4 NH3 + Hydroxymethylbilane in the cytosol. porphobilinogen:(4-[2-carboxyethyl]-3-[carboxymethyl]pyrrol-2-yl)methyltransferase (hydrolysing) (EC 2.5.1.61, 4.3.1.8), encoded by S7S_RS02170.
- Hydroxymethylbilane <-> H2O + UroporphyrinogenIII in the cytosol. Hydroxymethylbilane hydro-lyase(cyclizing) (EC 4.2.1.75), encoded by S7S_RS02175.
- 4 H+ + UroporphyrinogenIII <-> 4 CO2 + CoproporphyrinogenIII in the cytosol. Uroporphyrinogen-III carboxy-lyase (EC 4.1.1.37), encoded by S7S_RS01735.
- 2 S-Adenosyl-L-methionine + CoproporphyrinogenIII <-> 2 CO2 + 2 L-Methionine + ProtoporphyrinogenIX + 2 5'-Deoxyadenosine in the cytosol. coproporphyrinogen-III:S-adenosyl-L-methionine oxidoreductase(decarboxylating) (EC 1.3.98.3, 1.3.99.22), encoded by S7S_RS09290.
- O2 + 2 H+ + CoproporphyrinogenIII <-> 2 H2O + 2 CO2 + ProtoporphyrinogenIX in the cytosol. Coproporphyrinogen:oxygen oxidoreductase(decarboxylating) (EC 1.3.3.3), encoded by S7S_RS00165.
- 3 O2 + 2 ProtoporphyrinogenIX -> 6 H2O + 2 Protoporphyrin in the cytosol. Protoporphyrinogen-IX:oxygen oxidoreductase (EC 1.3.3.4), no gene assigned.
- Protoporphyrin + Fe2+ <-> Heme + 2 H+ in the cytosol. protoheme ferro-lyase (protoporphyrin-forming) (EC 4.99.1.1), encoded by S7S_RS02190.
- H2O + Heme + Farnesyldiphosphate <-> PPi + H+ + hemeO in the cytosol. protoheme IX farnesyltransferase (EC 2.5.1.-), encoded by S7S_RS13500.
- H+ + L-Threonine phosphate -> CO2 + (R)-1-Aminopropan-2-yl phosphate in the cytosol. L-threonine-O-3-phosphate carboxy-lyase (EC 4.1.1.81), encoded by S7S_RS16880.
- Nicotinate ribonucleotide + Dimethylbenzimidazole <-> H+ + Niacin + alpha-Ribazole 5'-phosphate in the cytosol. Nicotinate-nucleotide:dimethylbenzimidazole phospho-D-ribosyltransferase (EC 2.4.2.21), encoded by S7S_RS16890.
- H2O + alpha-Ribazole 5'-phosphate -> Phosphate + alpha-Ribazole in the cytosol. alpha-ribazole 5-phosphate phosphatase (EC 3.1.3.73), encoded by S7S_RS16895.
- 2 H+ + Siroheme <-> Sirohydrochlorin + Fe2+ in the cytosol. S-Adenosyl-L-methionine:uroporphyrin-III C-methyltransferase (EC 4.99.1.4), encoded by S7S_RS08810 and S7S_RS09025.
- O2 + 4 H+ + 4 Fe2+ <-> 2 H2O + 4 fe3 in the cytosol. Fe(II):oxygen oxidoreductase (EC 1.16.3.1), encoded by S7S_RS17415.
- NAD + Precorrin 2 -> NADH + 2 H+ + Sirohydrochlorin in the cytosol. S-Adenosyl-L-methionine:uroporphyrin-III C-methyltransferase (EC 1.3.1.76), no gene assigned.

Genes: S7S_RS01735, S7S_RS16885, S7S_RS02170, S7S_RS02175, S7S_RS16850, S7S_RS07965, S7S_RS02035, S7S_RS16880, S7S_RS16910, S7S_RS02600, S7S_RS16840, S7S_RS09290, S7S_RS13500, S7S_RS16895, S7S_RS00165, S7S_RS16900, S7S_RS17415, S7S_RS16890, S7S_RS08810, S7S_RS09025, S7S_RS13225, S7S_RS02190

Subsystem: Porphyrin and chlorophyll metabolism